# Metabolic pathways - Cupriavidus necator H16 (part 10 of 10)
KEGG pathway reh01100
Organism: Cupriavidus necator H16 (Prokaryotes > Bacteria > Betaproteobacteria > Cupriavidus)
The steps and any description are KEGG's general ones. This genome's genes are matched to them by orthology.

[Further reactions]
* 2-Dehydro-3-deoxy-L-rhamnonate <=> 2,4-Diketo-3-deoxy-L-fuconate. 2-Dehydro-3-deoxy-L-rhamnonate + NAD+ <=> 2,4-Diketo-3-deoxy-L-fuconate + NADH + H+ (R11339, EC 1.1.1.401). Catalysed by 2-dehydro-3-deoxy-L-rhamnonate dehydrogenase (NAD+): h16_B1075 (H16_B1075).
* 2,4-Diketo-3-deoxy-L-fuconate <=> (S)-Lactate. 2,4-Diketo-3-deoxy-L-fuconate + H2O <=> (S)-Lactate + Pyruvate (R10691, EC 3.7.1.26). Catalysed by 2,4-didehydro-3-deoxy-L-rhamnonate hydrolase: h16_A0072 (H16_A0072).
* Deoxyuridine <=> dUMP. dUMP + H2O <=> Deoxyuridine + Orthophosphate (R02102, EC 3.1.3.5). Catalysed by 5'/3'-nucleotidase: surE, h16_B0594.
* Deoxyuridine <=> Uracil. Deoxyuridine + Orthophosphate <=> Uracil + 2-Deoxy-D-ribose 1-phosphate (R02484, EC 2.4.2.4). Catalysed by thymidine phosphorylase: deoA, h16_B0558.
* (R)-Lactaldehyde <=> Methylglyoxal. (R)-Lactaldehyde + NAD+ <=> Methylglyoxal + NADH + H+ (R02527, EC 1.1.1.79). Catalysed by glyoxylate/hydroxypyruvate reductase: h16_A0185, serA3, serA5.
* (R)-S-Lactoylglutathione <=> Methylglyoxal. (R)-S-Lactoylglutathione <=> Glutathione + Methylglyoxal (R02530, EC 4.4.1.5). Catalysed by lactoylglutathione lyase: gloA1 (H16_A0517), h16_A2179 (H16_A2179).
* 6-Phospho-2-dehydro-D-gluconate <=> 6-Phospho-D-gluconate. 6-Phospho-D-gluconate + NAD+ <=> 6-Phospho-2-dehydro-D-gluconate + NADH + H+ (R02032, EC 1.1.1.43). Catalysed by phosphogluconate 2-dehydrogenase: kguD (H16_B1813).
* 6-Phospho-2-dehydro-D-gluconate <=> 6-Phospho-D-gluconate. 6-Phospho-D-gluconate + NADP+ <=> 6-Phospho-2-dehydro-D-gluconate + NADPH + H+ (R02034, EC 1.1.1.43). Catalysed by phosphogluconate 2-dehydrogenase: kguD.
* beta-D-Fructose 6-phosphate <=> alpha-D-Glucose 6-phosphate. alpha-D-Glucose 6-phosphate <=> beta-D-Fructose 6-phosphate (R02740, EC 5.3.1.9). Catalysed by glucose-6-phosphate isomerase: pgi1, pgi2.
* 3-Oxoacyl-[acyl-carrier protein] <=> (3R)-3-Hydroxyacyl-[acyl-carrier protein]. (3R)-3-Hydroxyacyl-[acyl-carrier protein] + NADP+ <=> 3-Oxoacyl-[acyl-carrier protein] + NADPH + H+ (R02767, EC 1.1.1.100). Catalysed by 3-oxoacyl-[acyl-carrier protein] reductase: h16_A0743, h16_A0849, h16_A0931, h16_A1287, h16_A2473, fabG, h16_A3164, h16_B0101, h16_B0361, h16_B0385, h16_B1834, h16_B2510.
* (3R)-3-Hydroxyacyl-[acyl-carrier protein] <=> trans-2,3-Dehydroacyl-[acyl-carrier protein]. (3R)-3-Hydroxyacyl-[acyl-carrier protein] <=> trans-2,3-Dehydroacyl-[acyl-carrier protein] + H2O (R10208, EC 4.2.1.59). Catalysed by 3-hydroxyacyl-[acyl-carrier-protein] dehydratase: h16_A2044.
* UDP-N-acetylmuramoyl-L-alanine <=> UDP-N-acetylmuramoyl-L-alanyl-D-glutamate. ATP + UDP-N-acetylmuramoyl-L-alanine + D-Glutamate <=> ADP + Orthophosphate + UDP-N-acetylmuramoyl-L-alanyl-D-glutamate (R02783, EC 6.3.2.9). Catalysed by UDP-N-acetylmuramoylalanine--D-glutamate ligase: murD (H16_A3275).
* UDP-N-acetylmuramoyl-L-alanyl-gamma-D-glutamyl-L-lysine <=> UDPMurNAc(oyl-L-Ala-D-gamma-Glu-L-Lys-D-Ala-D-Ala). ATP + UDP-N-acetylmuramoyl-L-alanyl-gamma-D-glutamyl-L-lysine + D-Alanyl-D-alanine <=> ADP + Orthophosphate + UDPMurNAc(oyl-L-Ala-D-gamma-Glu-L-Lys-D-Ala-D-Ala) (R04573, EC 6.3.2.10). Catalysed by UDP-N-acetylmuramoyl-tripeptide--D-alanyl-D-alanine ligase: murF.
* UDPMurNAc(oyl-L-Ala-D-gamma-Glu-L-Lys-D-Ala-D-Ala) <=> MurAc(oyl-L-Ala-D-gamma-Glu-L-Lys-D-Ala-D-Ala)-diphospho-undecaprenol. UDPMurNAc(oyl-L-Ala-D-gamma-Glu-L-Lys-D-Ala-D-Ala) + di-trans,poly-cis-Undecaprenyl phosphate <=> UMP + MurAc(oyl-L-Ala-D-gamma-Glu-L-Lys-D-Ala-D-Ala)-diphospho-undecaprenol (R05629, EC 2.7.8.13). Catalysed by phospho-N-acetylmuramoyl-pentapeptide-transferase: mraY.
* MurAc(oyl-L-Ala-D-gamma-Glu-L-Lys-D-Ala-D-Ala)-diphospho-undecaprenol <=> Undecaprenyl-diphospho-N-acetylmuramoyl-(N-acetylglucosamine)-L-alanyl-gamma-D-glutamyl-L-lysyl-D-alanyl-D-alanine. MurAc(oyl-L-Ala-D-gamma-Glu-L-Lys-D-Ala-D-Ala)-diphospho-undecaprenol + UDP-N-acetyl-alpha-D-glucosamine <=> Undecaprenyl-diphospho-N-acetylmuramoyl-(N-acetylglucosamine)-L-alanyl-gamma-D-glutamyl-L-lysyl-D-alanyl-D-alanine + UDP (R05662, EC 2.4.1.227). Catalysed by UDP-N-acetylglucosamine--N-acetylmuramyl-(pentapeptide) pyrophosphoryl-undecaprenol N-acetylglucosamine transferase: murG.
* XTP <=> Xanthosine 5'-phosphate. XTP + H2O <=> Xanthosine 5'-phosphate + Diphosphate (R02720, EC 3.6.1.66). Catalysed by XTP/dITP diphosphohydrolase: h16_A0948.
* 5-Hydroxyindoleacetaldehyde <=> Serotonin. Serotonin + H2O + Oxygen <=> 5-Hydroxyindoleacetaldehyde + Ammonia + Hydrogen peroxide (R02908, EC 1.4.3.4). Catalysed by monoamine oxidase: maoB, lao1.
* Pantetheine <=> Pantetheine 4'-phosphate. ATP + Pantetheine <=> ADP + Pantetheine 4'-phosphate (R02971, EC 2.7.1.33). Catalysed by type III pantothenate kinase: h16_A0136.
* 3-Mercaptolactate <=> Mercaptopyruvate. 3-Mercaptolactate + NAD+ <=> Mercaptopyruvate + NADH + H+ (R03104, EC 1.1.1.27). Catalysed by L-lactate dehydrogenase: ldh.
* UDP-N-acetylmuramoyl-L-alanine <=> UDP-N-acetylmuramate. ATP + UDP-N-acetylmuramate + L-Alanine <=> ADP + Orthophosphate + UDP-N-acetylmuramoyl-L-alanine (R03193, EC 6.3.2.8). Catalysed by UDP-N-acetylmuramate--alanine ligase: murC2 (H16_A3272).
* 4-Trimethylammoniobutanal <=> 4-Trimethylammoniobutanoate. 4-Trimethylammoniobutanal + NAD+ + H2O <=> 4-Trimethylammoniobutanoate + NADH + H+ (R03283, EC 1.2.1.3). Catalysed by aldehyde dehydrogenase (NAD+): h16_A0745, h16_A1919, h16_B0421, h16_B0737, h16_B1534, h16_B1735, h16_B1751, h16_B1835.
* 3-Hydroxyphenylacetate <=> 3,4-Dihydroxyphenylacetate. 3-Hydroxyphenylacetate + Oxygen + NADH + H+ <=> 3,4-Dihydroxyphenylacetate + NAD+ + H2O (R03299, EC 1.14.14.9). Catalysed by 4-hydroxyphenylacetate 3-monooxygenase: h16_B0496.
* 2-Carboxy-2,5-dihydro-5-oxofuran-2-acetate <=> 3-Carboxy-cis,cis-muconate (R03307, EC 5.5.1.2). Catalysed by 3-carboxy-cis,cis-muconate cycloisomerase: pcaB2 (H16_A2422), pcaB1 (H16_B2289).
* 3-Carboxy-cis,cis-muconate <=> 3,4-Dihydroxybenzoate. 3,4-Dihydroxybenzoate + Oxygen <=> 3-Carboxy-cis,cis-muconate (R01631, EC 1.13.11.3). Catalysed by protocatechuate 3,4-dioxygenase, alpha subunit: pcaG (H16_B2290); protocatechuate 3,4-dioxygenase, beta subunit: pcaH1 (H16_B2291).
* (R)-3-(4-Hydroxyphenyl)lactate <=> 3-(4-Hydroxyphenyl)pyruvate. (R)-3-(4-Hydroxyphenyl)lactate + NAD+ <=> 3-(4-Hydroxyphenyl)pyruvate + NADH + H+ (R03337, EC 1.1.1.237). Catalysed by hydroxycarboxylate dehydrogenase B: h16_B0942.
* (R)-3-(4-Hydroxyphenyl)lactate <=> 3-(4-Hydroxyphenyl)pyruvate. (R)-3-(4-Hydroxyphenyl)lactate + NADP+ <=> 3-(4-Hydroxyphenyl)pyruvate + NADPH + H+ (R03339, EC 1.1.1.237). Catalysed by hydroxycarboxylate dehydrogenase B: h16_B0942.
* 2-Carboxy-2,5-dihydro-5-oxofuran-2-acetate <=> 2-Oxo-2,3-dihydrofuran-5-acetate. 2-Carboxy-2,5-dihydro-5-oxofuran-2-acetate <=> 2-Oxo-2,3-dihydrofuran-5-acetate + CO2 (R03470, EC 4.1.1.44). Catalysed by 4-carboxymuconolactone decarboxylase: h16_A0535 (H16_A0535), h16_B1443 (H16_B1443); 3-oxoadipate enol-lactonase / 4-carboxymuconolactone decarboxylase: pcaCD.
* 3'-AMP <=> Adenosine. 3'-AMP + H2O <=> Adenosine + Orthophosphate (R01562, EC 3.1.3.6). Catalysed by 5'/3'-nucleotidase: surE, h16_B0594.
* 3'-UMP <=> Uridine. 3'-UMP + H2O <=> Uridine + Orthophosphate (R01877, EC 3.1.3.6). Catalysed by 5'/3'-nucleotidase: surE, h16_B0594.
* Cyanate <=> Carbamate. Cyanate + H+ + HCO3- <=> CO2 + Carbamate (R03546, EC 4.2.1.104). Catalysed by cyanate lyase: cynS (H16_B0046).
* Carbamate <=> Carbamoyl phosphate. ATP + Carbamate <=> ADP + Carbamoyl phosphate (R01395, EC 6.3.5.5). Catalysed by carbamoyl-phosphate synthase large subunit: carB1, carB2; carbamoyl-phosphate synthase small subunit: carA.
* L-Selenocysteine <=> L-Alanine + Hydrogen selenide. L-Selenocysteine + Reduced acceptor <=> Hydrogen selenide + L-Alanine + Acceptor (R03599, EC 4.4.1.16). Catalysed by cysteine desulfurase / selenocysteine lyase: sufS (H16_B1515).
* Hydrogen selenide <=> Selenophosphoric acid. ATP + Hydrogen selenide + H2O <=> AMP + Selenophosphoric acid + Orthophosphate (R03595, EC 2.7.9.3). Catalysed by selenide, water dikinase: selD (H16_B0295).
* Glutaminyl-tRNA <=> L-Glutamine. ATP + L-Glutamine + tRNA(Gln) <=> AMP + Diphosphate + Glutaminyl-tRNA (R03652, EC 6.1.1.18). Catalysed by glutaminyl-tRNA synthetase: glnS (H16_A2784).
* Aminoacetone <=> Methylglyoxal. Aminoacetone + H2O + Oxygen <=> Methylglyoxal + Ammonia + Hydrogen peroxide (R02529, EC 1.4.3.4). Catalysed by monoamine oxidase: maoB, lao1.
* Phylloquinone <=> Phylloquinol. Phylloquinone + NADH + H+ <=> Phylloquinol + NAD+ (R03816, EC 1.6.5.2). Catalysed by NAD(P)H dehydrogenase (quinone): h16_B2315; NAD(P)H dehydrogenase (quinone): wrbA1, h16_B1419, h16_B2110.
* Glutaminyl-tRNA <=> L-Glutamyl-tRNA(Gln). Glutaminyl-tRNA + L-Glutamate + Orthophosphate + ADP <=> L-Glutamyl-tRNA(Gln) + L-Glutamine + ATP + H2O (R03905, EC 6.3.5.7). Catalysed by aspartyl-tRNA(Asn)/glutamyl-tRNA(Gln) amidotransferase subunit A: gatA1 (H16_A0111), gatA3 (H16_A1509), h16_A1882 (H16_A1882), h16_A2086 (H16_A2086), h16_A3074 (H16_A3074), gatA2 (H16_B0498), h16_B1413 (H16_B1413), h16_B2126 (H16_B2126); aspartyl-tRNA(Asn)/glutamyl-tRNA(Gln) amidotransferase subunit B: gatB (H16_A0108); aspartyl-tRNA(Asn)/glutamyl-tRNA(Gln) amidotransferase subunit C: gatC (H16_A0112).
* 3'-CMP <=> Cytidine. 3'-CMP + H2O <=> Cytidine + Orthophosphate (R02370, EC 3.1.3.6). Catalysed by 5'/3'-nucleotidase: surE, h16_B0594.
* Chloranil <=> Tetrachlorohydroquinone. Tetrachlorohydroquinone + NAD+ <=> Chloranil + NADH + H+ (R11585, EC 1.1.1.404). Catalysed by tetrachlorobenzoquinone reductase: h16_B0739 (H16_B0739).
* 3-Hydroxyisovaleryl-CoA <=> 3-Methylcrotonyl-CoA. 3-Hydroxyisovaleryl-CoA <=> 3-Methylcrotonyl-CoA + H2O (R04137, EC 4.2.1.17). Catalysed by enoyl-CoA hydratase: H16_A1889, h16_A3307.
* 2-Aminoethylphosphonate <=> Phosphonoacetaldehyde. 2-Aminoethylphosphonate + Pyruvate <=> Phosphonoacetaldehyde + L-Alanine (R04152, EC 2.6.1.37). Catalysed by 2-aminoethylphosphonate-pyruvate transaminase: h16_B1953 (H16_B1953).
* (2S,3S)-3-Hydroxy-2-methylbutanoyl-CoA <=> 2-Methylbut-2-enoyl-CoA. (2S,3S)-3-Hydroxy-2-methylbutanoyl-CoA <=> 2-Methylbut-2-enoyl-CoA + H2O (R04204, EC 4.2.1.17). Catalysed by enoyl-CoA hydratase: H16_A1889, h16_A3307.
* 2-Methylbut-2-enoyl-CoA <=> (S)-2-Methylbutanoyl-CoA. (S)-2-Methylbutanoyl-CoA + Acceptor <=> 2-Methylbut-2-enoyl-CoA + Reduced acceptor (R03172, EC 1.3.8.1, 1.3.8.7). Catalysed by butyryl-CoA dehydrogenase: h16_A0172, h16_B0752, h16_B0850; acyl-CoA dehydrogenase: h16_A0101, h16_A1091, abmD, h16_A2596, h16_B0014, h16_B0683, h16_B0703, h16_B0721, h16_B0722, h16_B0913, h16_B1367, h16_B1826, h16_B2157, PHG222.
* O-1-Alk-1-enyl-2-acyl-sn-glycero-3-phosphoethanolamine <=> 1-Alkenyl-2-acylglycerol. O-1-Alk-1-enyl-2-acyl-sn-glycero-3-phosphoethanolamine + H2O <=> 1-Alkenyl-2-acylglycerol + Ethanolamine phosphate (R07381, EC 3.1.4.3). Catalysed by phospholipase C: plcN1, plcN2, plcN3, plcN4.
* O-1-Alk-1-enyl-2-acyl-sn-glycero-3-phosphoethanolamine <=> 2-Acyl-1-(1-alkenyl)-sn-glycero-3-phosphate. O-1-Alk-1-enyl-2-acyl-sn-glycero-3-phosphoethanolamine + H2O <=> 2-Acyl-1-(1-alkenyl)-sn-glycero-3-phosphate + Ethanolamine (R07385, EC 3.1.4.4). Catalysed by phospholipase D1/2: h16_B0932.
* 3-(3-Hydroxyphenyl)propanoic acid <=> 3-(2,3-Dihydroxyphenyl)propanoate. 3-(3-Hydroxyphenyl)propanoic acid + Oxygen + NADH + H+ <=> 3-(2,3-Dihydroxyphenyl)propanoate + H2O + NAD+ (R06786, EC 1.14.13.127). Catalysed by 3-(3-hydroxy-phenyl)propionate hydroxylase: h16_B0971, h16_B1546, h16_B2557.
* Phenylpropanoate <=> cis-3-(Carboxy-ethyl)-3,5-cyclo-hexadiene-1,2-diol. Phenylpropanoate + Oxygen + NADH + H+ <=> cis-3-(Carboxy-ethyl)-3,5-cyclo-hexadiene-1,2-diol + NAD+ (R06782, EC 1.14.12.19). Catalysed by 3-phenylpropionate/trans-cinnamate dioxygenase ferredoxin reductase component: h16_A1630, h16_B0802; 3-phenylpropionate/trans-cinnamate dioxygenase ferredoxin component: h16_B0803, sufR.
* 5-Hydroxyindoleacetaldehyde <=> 5-Hydroxyindoleacetate. 5-Hydroxyindoleacetaldehyde + NAD+ + H2O <=> 5-Hydroxyindoleacetate + H+ + NADH (R04903, EC 1.2.1.3). Catalysed by aldehyde dehydrogenase (NAD+): h16_A0745, h16_A1919, h16_B0421, h16_B0737, h16_B1534, h16_B1735, h16_B1751, h16_B1835.
* 5-Hydroxykynurenamine <=> 4,6-Dihydroxyquinoline. 5-Hydroxykynurenamine + H2O + Oxygen <=> 4,6-Dihydroxyquinoline + Ammonia + Hydrogen peroxide + H2O (R04908, EC 1.4.3.4). Catalysed by monoamine oxidase: maoB, lao1.
* L-Selenocystathionine <=> Selenohomocysteine. L-Selenocystathionine + H2O <=> Selenohomocysteine + Ammonia + Pyruvate (R04941, EC 4.4.1.13). Catalysed by cysteine-S-conjugate beta-lyase: metC.
* Selenohomocysteine <=> L-Selenomethionine. Selenohomocysteine + 5-Methyltetrahydropteroyltri-L-glutamate <=> L-Selenomethionine + Tetrahydropteroyltri-L-glutamate (R09365, EC 2.1.1.13, 2.1.1.14). Catalysed by 5-methyltetrahydrofolate--homocysteine methyltransferase: bhmT, metH; 5-methyltetrahydropteroyltriglutamate--homocysteine methyltransferase: metE.
* L-Selenomethionine <=> Selenomethionyl-tRNA(Met). ATP + L-Selenomethionine + tRNA(Met) <=> AMP + Diphosphate + Selenomethionyl-tRNA(Met) (R04773, EC 6.1.1.10). Catalysed by methionyl-tRNA synthetase: metG (H16_A2945).
* Guanosine 3'-phosphate <=> Guanosine. Guanosine 3'-phosphate + H2O <=> Guanosine + Orthophosphate (R02148, EC 3.1.3.6). Catalysed by 5'/3'-nucleotidase: surE, h16_B0594.
* Ethanol <=> Acetaldehyde. Ethanol + 2 Ferricytochrome c <=> 2 Ferrocytochrome c + Acetaldehyde + 2 H+ (R05198, EC 1.1.2.8). Catalysed by alcohol dehydrogenase (cytochrome c): quiA (H16_B1047).
* trans-3-Chloroacrylic acid <=> trans-3-Chloroallyl aldehyde. trans-3-Chloroallyl aldehyde + H2O <=> trans-3-Chloroacrylic acid + 2 H+ (R05237, EC 1.2.1.3). Catalysed by aldehyde dehydrogenase (NAD+): h16_A0745, h16_A1919, h16_B0421, h16_B0737, h16_B1534, h16_B1735, h16_B1751, h16_B1835.
* trans-3-Chloroallyl aldehyde <=> trans-3-Chloro-2-propene-1-ol. trans-3-Chloro-2-propene-1-ol + NAD+ <=> trans-3-Chloroallyl aldehyde + NADH + H+ (R05233, EC 1.1.1.1). Catalysed by S-(hydroxymethyl)glutathione dehydrogenase / alcohol dehydrogenase: adhC, h16_B1745, h16_B2470; alcohol dehydrogenase, propanol-preferring: adhP, PHG229; alcohol dehydrogenase: h16_A0861.
* cis-3-Chloroacrylic acid <=> cis-3-Chloroallyl aldehyde. cis-3-Chloroallyl aldehyde + H2O <=> cis-3-Chloroacrylic acid + 2 H+ (R05238, EC 1.2.1.3). Catalysed by aldehyde dehydrogenase (NAD+): h16_A0745, h16_A1919, h16_B0421, h16_B0737, h16_B1534, h16_B1735, h16_B1751, h16_B1835.
* cis-3-Chloroallyl aldehyde <=> cis-3-Chloro-2-propene-1-ol. cis-3-Chloro-2-propene-1-ol + NAD+ <=> cis-3-Chloroallyl aldehyde + NADH + H+ (R05234, EC 1.1.1.1). Catalysed by S-(hydroxymethyl)glutathione dehydrogenase / alcohol dehydrogenase: adhC, h16_B1745, h16_B2470; alcohol dehydrogenase, propanol-preferring: adhP, PHG229; alcohol dehydrogenase: h16_A0861.
* Chloroacetic acid <=> Chloroacetaldehyde. Chloroacetaldehyde + NAD+ + H2O <=> Chloroacetic acid + NADH + H+ (R05286, EC 1.2.1.3). Catalysed by aldehyde dehydrogenase (NAD+): h16_A0745, h16_A1919, h16_B0421, h16_B0737, h16_B1534, h16_B1735, h16_B1751, h16_B1835.
* Chloroacetaldehyde <=> 2-Chloroethanol. 2-Chloroethanol + 2 Ferricytochrome c <=> Chloroacetaldehyde + 2 Ferrocytochrome c + 2 H+ (R05285, EC 1.1.2.8). Catalysed by alcohol dehydrogenase (cytochrome c): quiA.
* Chloroacetic acid <=> Glycolate. Chloroacetic acid + H2O <=> Glycolate + Hydrochloric acid (R05287, EC 3.8.1.2, 3.8.1.3). Catalysed by 2-haloacid dehalogenase: h16_A2218 (H16_A2218); haloacetate dehalogenase: h16_A0197 (H16_A0197).
* Adipyl-CoA <=> 5-Carboxy-2-pentenoyl-CoA. Adipyl-CoA + FAD <=> 5-Carboxy-2-pentenoyl-CoA + FADH2 (R06943, EC 1.3.99.-). Catalysed by acyl-CoA dehydrogenase: h16_B0485 (H16_B0485), h16_B1371 (H16_B1371), h16_B2555 (H16_B2555).
* 2-Chloromaleylacetate <=> 2-Maleylacetate. 2-Chloromaleylacetate + NADH <=> 2-Maleylacetate + NAD+ + Cl- (R05355, EC 1.3.1.32). Catalysed by maleylacetate reductase: h16_A1786, pcpE.
* Fluorene <=> Fluoren-9-ol. Fluorene + Oxygen + NADH + H+ <=> Fluoren-9-ol + NAD+ + H2O (R05422, EC 1.14.12.12, 1.14.12.-). Catalysed by naphthalene 1,2-dioxygenase ferredoxin component: nagI.
* cis-2-Chloro-4-carboxymethylenebut-2-en-1,4-olide <=> 2-Chloromaleylacetate. cis-2-Chloro-4-carboxymethylenebut-2-en-1,4-olide + H2O <=> 2-Chloromaleylacetate (R05511, EC 3.1.1.45). Catalysed by carboxymethylenebutenolidase: h16_A2215, h16_A2739, h16_A3488, h16_B0175.
* 4-Chlorocatechol <=> 5-Chloro-2-hydroxymuconic semialdehyde. 4-Chlorocatechol + Oxygen <=> 5-Chloro-2-hydroxymuconic semialdehyde (R05406, EC 1.13.11.2). Catalysed by catechol 2,3-dioxygenase: h16_B0546.
* Hydroxyatrazine <=> N-Isopropylammelide. Hydroxyatrazine + H2O <=> N-Isopropylammelide + Ethylamine (R05559, EC 3.5.4.43). Catalysed by hydroxydechloroatrazine ethylaminohydrolase: h16_A1363 (H16_A1363).
* D-Galactarate <=> 5-Dehydro-4-deoxy-D-glucarate. D-Galactarate <=> 5-Dehydro-4-deoxy-D-glucarate + H2O (R05608, EC 4.2.1.42). Catalysed by galactarate dehydratase: h16_B0965 (H16_B0965).
* L-Allothreonine <=> Glycine. L-Allothreonine <=> Glycine + Acetaldehyde (R06171, EC 4.1.2.48). Catalysed by threonine aldolase: ltaA.
* (R,R)-Tartaric acid <=> 2-Hydroxy-3-oxosuccinate. (R,R)-Tartaric acid + NAD+ <=> 2-Hydroxy-3-oxosuccinate + NADH + H+ (R06180, EC 1.1.1.93). Catalysed by tartrate dehydrogenase/decarboxylase / D-malate dehydrogenase: leuB1, leuB2.
* Anthracene <=> Anthracene-cis-1,2-dihydrodiol. Anthracene + Oxygen + NADH + H+ <=> Anthracene-cis-1,2-dihydrodiol + NAD+ (R07704, EC 1.14.12.12). Catalysed by naphthalene 1,2-dioxygenase ferredoxin component: nagI.
* 2-Fluorobenzoate <=> 2-Fluorocyclohexadiene-cis,cis-1,2-diol-1-carboxylate. 2-Fluorobenzoate + NADH + H+ + Oxygen <=> 2-Fluorocyclohexadiene-cis,cis-1,2-diol-1-carboxylate + NAD+ (R08100, EC 1.14.12.10). Catalysed by benzoate/toluate 1,2-dioxygenase subunit alpha: benA; benzoate/toluate 1,2-dioxygenase subunit beta: benB; benzoate/toluate 1,2-dioxygenase reductase component: benC.
* 3-Fluorobenzoate <=> 5-Fluorocyclohexadiene-cis,cis-1,2-diol-1-carboxylate. 3-Fluorobenzoate + NADH + H+ + Oxygen <=> 5-Fluorocyclohexadiene-cis,cis-1,2-diol-1-carboxylate + NAD+ (R08109, EC 1.14.12.10). Catalysed by benzoate/toluate 1,2-dioxygenase subunit alpha: benA; benzoate/toluate 1,2-dioxygenase subunit beta: benB; benzoate/toluate 1,2-dioxygenase reductase component: benC.
* 5-Fluorocyclohexadiene-cis,cis-1,2-diol-1-carboxylate <=> 4-Fluorocatechol. 5-Fluorocyclohexadiene-cis,cis-1,2-diol-1-carboxylate + NAD+ <=> 4-Fluorocatechol + NADH + CO2 + H+ (R08112, EC 1.3.1.25). Catalysed by dihydroxycyclohexadiene carboxylate dehydrogenase: benD.
* 4-Fluorocatechol <=> 3-Fluoro-cis,cis-muconate. 4-Fluorocatechol + Oxygen <=> 3-Fluoro-cis,cis-muconate (R08115, EC 1.13.11.1). Catalysed by catechol 1,2-dioxygenase: pcaH2, catA.
* 3-Fluoro-cis,cis-muconate <=> 4-Fluoromuconolactone (R08116, EC 5.5.1.1). Catalysed by muconate cycloisomerase: catB3, catB4, catB2, catB1.
* 4-Fluoromuconolactone <=> 2-Maleylacetate. 4-Fluoromuconolactone + H2O <=> 2-Maleylacetate + Hydrofluoric acid (R08121, EC 3.1.1.45). Catalysed by carboxymethylenebutenolidase: h16_A2215, h16_A2739, h16_A3488, h16_B0175.
* 4-Fluorobenzoate <=> 4-Fluorocyclohexadiene-cis,cis-1,2-diol-1-carboxylate. 4-Fluorobenzoate + NADH + H+ + Oxygen <=> 4-Fluorocyclohexadiene-cis,cis-1,2-diol-1-carboxylate + NAD+ (R08110, EC 1.14.12.10). Catalysed by benzoate/toluate 1,2-dioxygenase subunit alpha: benA; benzoate/toluate 1,2-dioxygenase subunit beta: benB; benzoate/toluate 1,2-dioxygenase reductase component: benC.
* 4-Fluorocyclohexadiene-cis,cis-1,2-diol-1-carboxylate <=> 4-Fluorocatechol. 4-Fluorocyclohexadiene-cis,cis-1,2-diol-1-carboxylate + NAD+ <=> 4-Fluorocatechol + NADH + CO2 + H+ (R08113, EC 1.3.1.25). Catalysed by dihydroxycyclohexadiene carboxylate dehydrogenase: benD.
* 2-Furoate <=> 2-Furoyl-CoA. ATP + 2-Furoate + CoA <=> AMP + Diphosphate + 2-Furoyl-CoA (R02986, EC 6.2.1.31). Catalysed by 2-furoate---CoA ligase: h16_A1700 (H16_A1700).
* 2-Furoyl-CoA <=> S-(5-Hydroxy-2-furoyl)-CoA. 2-Furoyl-CoA + Acceptor + H2O <=> S-(5-Hydroxy-2-furoyl)-CoA + Reduced acceptor (R02987, EC 1.3.99.8). Catalysed by 2-furoyl-CoA dehydrogenase large subunit: coxL3 (H16_A1703); 2-furoyl-CoA dehydrogenase FAD binding subunit: h16_A1702 (H16_A1702); 2-furoyl-CoA dehydrogenase 2Fe-2S iron sulfur subunit: coxS3 (H16_A1701).
* 2-Oxoglutaryl-CoA <=> 2-Oxoglutarate. 2-Oxoglutaryl-CoA + H2O <=> 2-Oxoglutarate + CoA (R10210). Catalysed by 2-oxoglutaroyl-CoA hydrolase: h16_A1699 (H16_A1699).
* (S)-2-Aminobutanoate <=> 2-Oxobutanoate. (S)-2-Aminobutanoate + 2-Oxoglutarate <=> 2-Oxobutanoate + L-Glutamate (R10991, EC 2.6.1.42). Catalysed by branched-chain amino acid aminotransferase: h16_A0561.
* (S)-2-Aminobutanoate <=> gamma-L-Glutamyl-L-2-aminobutyrate. ATP + L-Glutamate + (S)-2-Aminobutanoate <=> ADP + Orthophosphate + gamma-L-Glutamyl-L-2-aminobutyrate (R10993, EC 6.3.2.2). Catalysed by glutamate---cysteine ligase: gshA.
* gamma-L-Glutamyl-L-2-aminobutyrate <=> Ophthalmate. ATP + gamma-L-Glutamyl-L-2-aminobutyrate + Glycine <=> ADP + Orthophosphate + Ophthalmate (R10994, EC 6.3.2.3). Catalysed by glutathione synthase: gshB.
* Oxamate <=> Oxalate. Oxamate + H2O <=> Oxalate + Ammonia (R11617, EC 3.5.1.126). Catalysed by oxamate amidohydrolase: ggt2a (H16_A0784).
* H. pylori KDO2-lipid IVA <=> Stearoyl-KDO2-lipid IVA. Octadecanoyl-[acyl-carrier protein] + H. pylori KDO2-lipid IVA <=> Stearoyl-KDO2-lipid IVA + Acyl-carrier protein (R12193, EC 2.3.1.-). Catalysed by Kdo2-lipid IVA lauroyltransferase/acyltransferase: h16_A0228, h16_A0229, h16_B0917.
* Acyl-[acyl-carrier protein] <=> Acyl phosphate. Acyl-[acyl-carrier protein] + Orthophosphate <=> Acyl phosphate + Acyl-carrier protein (R12240, EC 2.3.1.274). Catalysed by phosphate acyltransferase: plsX (H16_A2570).
* Acyl-[acyl-carrier protein] + Malonyl-[acyl-carrier protein] <=> 3-Oxoacyl-[acyl-carrier protein] + CO2 + Acyl-carrier protein (R02768, EC 2.3.1.179, 2.3.1.41). Catalysed by 3-oxoacyl-[acyl-carrier-protein] synthase I: fabB; 3-oxoacyl-[acyl-carrier-protein] synthase II: fabF.

[Other genes on the map]
* ccoN (H16_A2319): cbb3-type cytochrome c oxidase subunit I [K00404; EC 7.1.1.9]
* ccoO (H16_A2318): cbb3-type cytochrome c oxidase subunit II [K00405]
* ccoP (H16_A2316): cbb3-type cytochrome oxidase, diheme subunit IV [K00406]
* ccoQ (H16_A2317): cbb3-type cytochrome oxidase, subunit III [K00407]
* qcrA (H16_A3398): ubiquinol-cytochrome c reductase, iron-sulfur subunit (Rieske Fe-S protein) [K00411; EC 7.1.1.8]
* qcrB (H16_A3397): ubiquinol-cytochrome-c reductase, cytochrome b [K00412]
* qcrC (H16_A3396): ubiquinol-cytochrome c reductase, cytochrome c1 [K00413]
* h16_A3039 (H16_A3039): Fatty-acid desaturase [K00507; EC 1.14.19.1]
* h16_B0602 (H16_B0602): steroid delta-isomerase [K01822; EC 5.3.3.1]
* atpB (H16_A3643): ATP synthase F0F1 subunit A [K02108]
* atpF (H16_A3641): ATP synthase F0F1 subunit B [K02109]
* atpE (H16_A3642): ATP synthase F0F1 subunit C [K02110]
* atpA (H16_A3639): ATP synthase F0F1 subunit alpha [K02111; EC 7.1.2.2, 7.2.2.1]
* atpD (H16_A3637): ATP synthase F0F1 subunit beta [K02112; EC 7.1.2.2, 7.2.2.1]
* atpH (H16_A3640): ATP synthase F0F1 subunit delta [K02113]
* atpC (H16_A3636): ATP synthase F0F1 subunit epsilon [K02114]
* atpG (H16_A3638): ATP synthase F0F1 subunit gamma [K02115]
* ctaG (H16_A0345): cytochrome C oxidase assembly protein [K02258]
* ctaD (H16_A0343): aa3-type cytochrome oxidase, subunit I [K02274; EC 7.1.1.9]
* coxN (H16_B2061): bb3-type cytochrome oxidase, subunit I [K02274; EC 7.1.1.9]
* ctaC (H16_A0342): aa3-type cytochrome oxidase, subunit II [K02275; EC 7.1.1.9]
* coxM (H16_B2062): bb3-type cytochrome oxidase, subunit II [K02275; EC 7.1.1.9]
* ctaE (H16_A0347): aa3-type cytochrome oxidase, subunit III [K02276; EC 7.1.1.9]
* coxP (H16_B2059): bb3-type cytochrome oxidase subunit III [K02276; EC 7.1.1.9]
* coxO (H16_B2060): bb3-type cytochrome oxidase subunit III [K02276; EC 7.1.1.9]
* coxQ (H16_B2058): putative bb3-type cytochrome oxidase subunit IV [K02277; EC 7.1.1.9]
* cyoC1 (H16_A1073): bo3-type quinol oxidase, subunit III [K02299]
* cyoC2 (H16_A1641): bo3-type quinol oxidase, subunit III [K02299]
* cyoC3 (H16_B1027): bo3-type chinol oxidase, subunit III [K02299]
* cyoD1 (H16_A1074): bo3-type quinol oxidase, subunit IV [K02300]
* cyoD2 (H16_A1640): bo3-type quinol oxidase, subunit IV [K02300]
* cyoD3 (H16_B1028): bo3-type chinol oxidase, subunit IV [K02300]
* rfaF2 (H16_A0905): ADP-heptose:LPS heptosyltransferase II [K02841; EC 2.4.99.23]
* rfaF1 (H16_A2884): ADP-heptose:LPS heptosyltransferase I [K02841; EC 2.4.99.23]
* rfaF3 (H16_A0559): ADP-heptose:LPS heptosyltransferase III [K02843; EC 2.4.99.24]
* rfaL (H16_A2881): O-antigen ligase [K02847; EC 2.4.99.26]
* ftsI1 (H16_A3279): peptidoglycan glycosyltransferase [K03587; EC 3.4.16.4]
* h16_A3160 (H16_A3160): monofunctional biosynthetic peptidoglycan transglycosylase [K03814; EC 2.4.99.28]
* h16_A1764 (H16_A1764): dehydrogenase, oxidoreductase FAD flavoprotein [K03885; EC 1.6.5.9]
* h16_A1765 (H16_A1765): dehydrogenase, oxidoreductase FAD flavoprotein [K03885; EC 1.6.5.9]
* nrcN (H16_A1815): NADH dehydrogenase [K03885; EC 1.6.5.9]
* ndh (H16_A2740): NADH dehydrogenase type2 [K03885; EC 1.6.5.9]
* NADH dehydrogenase (PHG414): K03885 NADH dehydrogenase [K03885; EC 1.6.5.9]
* h16_A3441 (H16_A3441): periplasmic multimodular transpeptidase/transglycosylase [K05366; EC 2.4.99.28, 3.4.16.4]
* h16_B1965 (H16_B1965): periplasmic multimodular transpeptidase/transglycosylase [K05366; EC 2.4.99.28, 3.4.16.4]
* h16_B2027 (H16_B2027): membrane carboxypeptidase (penicillin-binding protein) [K05366; EC 2.4.99.28, 3.4.16.4]
* h16_B2148 (H16_B2148): membrane carboxypeptidase [K05366; EC 2.4.99.28, 3.4.16.4]
* pbpC (H16_A3674): membrane carboxypeptidase (penicillin-binding protein) [K05367; EC 2.4.99.28]
* ftsI2 (H16_A0116): cell elongation specific D,D-transpeptidase [K05515; EC 3.4.16.4]
* dac (H16_A0302): D-Alanyl-D-alanine carboxypeptidase (serine-type) [K07258; EC 3.4.16.4]
* dacB (H16_A0575): D-Alanyl-D-alanine carboxypeptidase, S13 family [K07259; EC 3.4.16.4, 3.4.21.-]
* h16_A3570 (H16_A3570): cytochrome c [K08738]
* h16_B1048 (H16_B1048): cytochrome c [K08738]
* h16_B2320 (H16_B2320): cytochrome c [K08738]
* pvdA (H16_B1680): Lysine/ornithine N-monooxygenase [K10531; EC 1.14.13.195, 1.14.13.196]
* h16_B2328 (H16_B2328): 2-(all-trans-polyprenyl)phenol 6-hydroxylase (prephenate) accessory factor UbiT [K24843]
* PHG255: 2-(all-trans-polyprenyl)phenol 6-hydroxylase (prephenate) accessory factor UbiT [K24843]

[Modules complete in this genome]
* Valine/isoleucine biosynthesis, pyruvate => valine / 2-oxobutanoate => isoleucine (M00019)
* Serine biosynthesis, glycerate-3P => serine (M00020)
* Cysteine biosynthesis, serine => cysteine (M00021)
* Shikimate pathway, phosphoenolpyruvate + erythrose-4P => chorismate (M00022)
* Tryptophan biosynthesis, chorismate => tryptophan (M00023)
* Phenylalanine biosynthesis, chorismate => phenylpyruvate => phenylalanine (M00024)
* Tyrosine biosynthesis, chorismate => HPP => tyrosine (M00025)
* Tetrahydrofolate biosynthesis, GTP => THF (M00126)
* Histidine biosynthesis, PRPP => histidine (M00026)
* Ornithine biosynthesis, glutamate => ornithine (M00028)
* De novo purine biosynthesis, PRPP + glutamine => IMP (M00048)
* Adenine ribonucleotide biosynthesis, IMP => ADP,ATP (M00049)
* Guanine ribonucleotide biosynthesis, IMP => GDP,GTP (M00050)
* Pyrimidine ribonucleotide biosynthesis, UMP => UDP/UTP,CDP/CTP (M00052)
* Cytochrome c oxidase, cbb3-type (M00156)
* Deoxyribonucleotide biosynthesis, ADP/GDP/CDP/UDP => dATP/dGTP/dCTP/dUTP (M00053)
* Leucine degradation, leucine => acetoacetate + acetyl-CoA (M00036)
* beta-Oxidation, acyl-CoA synthesis (M00086)
* ADP-LDmanHep biosynthesis, sedoheptulose-7P => ADP-LDmanHep (M00064)
* Tyrosine degradation, tyrosine => homogentisate (M00044)
* Histidine degradation, histidine => N-formiminoglutamate => glutamate (M00045)
* NADH:quinone oxidoreductase, prokaryotes (M00144)
* Succinate dehydrogenase, prokaryotes (M00149)
* Citrate cycle, first carbon oxidation, oxaloacetate => 2-oxoglutarate (M00010)
* Citrate cycle, second carbon oxidation, 2-oxoglutarate => oxaloacetate (M00011)
* Glyoxylate cycle (M00012)
* Glycolysis, core module involving three-carbon compounds (M00002)
* Gluconeogenesis, oxaloacetate => fructose-6P (M00003)
* PRPP biosynthesis, ribose-5P => PRPP (M00005)
* NAD biosynthesis, aspartate => quinolinate => NAD (M00115)
* Glutathione biosynthesis, glutamate => glutathione (M00118)
* Pantothenate biosynthesis, valine/L-aspartate => pantothenate (M00119)
* Pentose phosphate pathway, non-oxidative phase, fructose-6P => ribose-5P (M00007)
* Entner-Doudoroff pathway, glucose-6P => glyceraldehyde-3P + pyruvate (M00008)
* Citrate cycle (TCA cycle, Krebs cycle) (M00009)
* Proline biosynthesis, glutamate => proline (M00015)
* Lysine biosynthesis, succinyl-DAP pathway, aspartate => lysine (M00016)
* Threonine biosynthesis, aspartate => homoserine => threonine (M00018)
* Coenzyme A biosynthesis, pantothenate => CoA (M00120)
* Heme biosynthesis, plants and bacteria, glutamate => heme (M00121)
* Cobalamin biosynthesis, cobyrinate a,c-diamide => cobalamin (M00122)
* Biotin biosynthesis, pimeloyl-ACP/CoA => biotin (M00123)
* Assimilatory sulfate reduction, sulfate => H2S (M00176)
* Purine degradation, xanthine => urea (M00546)
* Cytochrome bc1 complex respiratory unit (M00151)
* Cytochrome c oxidase, prokaryotes (M00155)
* Benzene degradation, benzene => catechol (M00548)
* UDP-Glc biosynthesis, Glc => UDP-Glc (M00549)
* Betaine biosynthesis, choline => betaine (M00555)
* Glycine cleavage system (M00621)
* Cytochrome o ubiquinol oxidase (M00417)
* Dissimilatory nitrate reduction, nitrate => ammonia (M00530)
* Benzoate degradation, benzoate => catechol / methylbenzoate => methylcatechol (M00551)
* Sulfur oxidation, SOX system, thiosulfate => sulfate (M00595)
* Nicotinate degradation, nicotinate => fumarate (M00622)
* Catechol ortho-cleavage, catechol => 3-oxoadipate (M00568)
* Isoleucine biosynthesis, threonine => 2-oxobutanoate => isoleucine (M00570)
* Catechol meta-cleavage, catechol => acetyl-CoA / 4-methylcatechol => propanoyl-CoA (M00569)
* F-type ATPase, prokaryotes and chloroplasts (M00157)
* Phosphate acetyltransferase-acetate kinase pathway, acetyl-CoA => acetate (M00579)
* Leucine biosynthesis, 2-oxoisovalerate => 2-oxoisocaproate (M00432)
* Fatty acid biosynthesis, initiation (M00082)
* Fatty acid biosynthesis, elongation (M00083)
* CAM (Crassulacean acid metabolism), dark (M00168)
* Pyruvate oxidation, pyruvate => acetyl-CoA (M00307)
* beta-Oxidation (M00087)
* Phosphatidylethanolamine (PE) biosynthesis, PA => PS => PE (M00093)
* Reductive pentose phosphate cycle (Calvin cycle) (M00165)
* Arginine biosynthesis, ornithine => arginine (M00844)
* dTDP-L-Rha biosynthesis, Glc-1P => dTDP-L-Rha (M00793)
* Lipoic acid biosynthesis, plants and bacteria, octanoyl-ACP => dihydrolipoyl-E2/H (M00881)
* Molybdenum cofactor biosynthesis, GTP => molybdenum cofactor (M00880)
* Pyrimidine deoxyribonucleotide biosynthesis, UDP => dTTP (M00938)
* Proline degradation, proline => glutamate (M00970)
* Guanine ribonucleotide degradation, GMP => Urate (M00959)
* UDP-GlcNAc biosynthesis, prokaryotes, Fru-6P => UDP-GlcNAc (M00909)
* Adenine ribonucleotide degradation, AMP => Urate (M00958)
* Ubiquinone biosynthesis, O2-independent, prokaryotes, chorismate (+ polyprenyl-PP) => ubiquinol (M00989)
* UDP-MurNAc biosynthesis, Fru-6P => UDP-MurNAc (M00995)
* PreQ1 biosynthesis, GTP => 7-Aminomethyl-7-deazaguanine (M00988)
* Ornithine-ammonia cycle (M00978)
* UDP-MurNAc biosynthesis, anhMurNAc => UDP-MurNAc (M00996)
* Sulfide oxidation, sulfide => sulfur (M00985)
* Methylcitrate cycle (M00982)
* GDP-Man biosynthesis, Fru-6P => GDP-Man (M01000)
* GDP-6-deoxy-Tal biosynthesis, GDP-Man => GDP-6-deoxy-Tal (M01019)
